NL_bin_34_pep (JianfengLiu1/Biohydrogen_GEMs_iMeta): Membrane Lipid Metabolism
Organism: an organism or community that the file does not name
9 reactions and 3 genes.
The model file names no subsystems; reactions are grouped by the subsystem or pathway that their identifiers have in BiGG, VMH, KEGG or MetaCyc, so a group may be only a fragment of its pathway.

1. Acetyl-CoA C-acyltransferase (decanoyl-CoA) (r), EC 2.3.1.9
   Acetyl-CoA + Decanoyl-CoA (n-C10:0CoA) <=> 3-Oxododecanoyl-CoA + CoA  (cytosol)

2. 3-hydroxyacyl-CoA dehydrogenase (3-oxododecanoyl-CoA), EC 1.1.1.211, 1.1.1.35
   3-Oxododecanoyl-CoA + H+ + NADH <=> (S)-3-Hydroxydodecanoyl-CoA + NAD+  (cytosol)

3. 3-hydroxyacyl-CoA dehydratase (3-hydroxydodecanoyl-CoA), EC 4.2.1.17, 4.2.1.74
   (S)-3-Hydroxydodecanoyl-CoA <=> Trans-Dodec-2-enoyl-CoA + H2O  (cytosol)

4. Acyl-CoA dehydrogenase (dodecanoyl-CoA), EC 1.3.3.6, 1.3.8.7, 1.3.8.8, 1.3.99.-, 1.3.99.3
   Dodecanoyl-CoA (n-C12:0CoA) + FAD <=> Trans-Dodec-2-enoyl-CoA + FADH2  (cytosol)

5. Acetyl-CoA carboxylase, EC 6.4.1.2
   Acetyl-CoA + ATP + Bicarbonate => ADP + H+ + Malonyl CoA + Phosphate  (cytosol)
   Genes: NL_bin_34_GM000614

6. Malonyl-CoA-ACP transacylase, EC 2.3.1.-, 2.3.1.0, 2.3.1.39, 2.3.1.85, 2.3.1.86
   Acyl carrier protein + Malonyl CoA <=> CoA + Malonyl-[acyl-carrier protein]  (cytosol)
   Genes: NL_bin_34_GM001274

7. Acyl-CoA dehydrogenase (tetradecanoyl-CoA), EC 1.3.3.6, 1.3.8.7, 1.3.8.8, 1.3.8.9, 1.3.99.-, 1.3.99.3
   FAD + Tetradecanoyl-CoA (n-C14:0CoA) <=> FADH2 + Trans-Tetradec-2-enoyl-CoA  (cytosol)

8. Acyl-CoA dehydrogenase (butanoyl-CoA), EC 1.3.3.6, 1.3.8.1, 1.3.8.7, 1.3.99.-, 1.3.99.3
   Butanoyl-CoA + FAD => Crotonoyl-CoA + FADH2  (cytosol)

9. Acyl-CoA dehydrogenase (butanoyl-CoA)
   Crotonoyl-CoA + FADH2 => Butanoyl-CoA + FAD  (cytosol)
   Genes: NL_bin_34_GM001552